AGORA 1.03 Rudanella lutea DSM 19387: Citric acid cycle
Organism: Rudanella lutea DSM 19387
24 reactions and 25 genes.

reaction | equation | compartment | EC | gene rule | PMID
Aconitase | Citrate ⇌ Isocitrate | cytosol | 4.2.1.3 | 1089547.3.peg.4362 | -
aconitase (half-reaction B, Isocitrate hydro-lyase) | cis-Aconitate + H2O ⇌ Isocitrate | cytosol | 4.2.1.3 | g.29244.CDS.4081 and unknown gene | -
Isocitrate Dehydrogenase (NADP) | Isocitrate + NADP+ → 2-Oxoglutarate + CO2 + NADPH | cytosol | - | 1089547.3.peg.2779 or 1089547.3.peg.5075 | -
2-oxoglutarate dehydrogenase | 2-Oxoglutarate + H+ + Thiamine diphosphate → 3-Carboxy-1-hydroxypropyl-ThPP + CO2 | cytosol | - | g.29244.CDS.2603 | -
3-Carboxy-1-hydroxypropyl-ThPP:lipoamide | 3-Carboxy-1-hydroxypropyl-ThPP + lipoamide ⇌ S-Succinyldihydrolipoamide + Thiamine diphosphate | cytosol | - | g.29244.CDS.2603 | -
aconitase (half-reaction A, Citrate hydro-lyase) | Citrate ⇌ cis-Aconitate + H2O | cytosol | 4.2.1.3 | unknown gene and g.29244.CDS.4081 | -
Oxaloacetate synthase, reversible | Citrate + CoA + H+ ⇌ Acetyl-CoA + H2O + Oxaloacetate | cytosol | - | 1089547.3.peg.3216 | -
Malate Dehydrogenase | (S)-malate(2-) + NAD+ ⇌ H+ + NADH + Oxaloacetate | cytosol | 1.1.1.299, 1.1.1.37 | 1089547.3.peg.1623 or 1089547.3.peg.4437 | -
ITP oxaloacetate carboxy lyase adding ITP phosphoenolpyruvate forming, irreversible | ITP(3-) + Oxaloacetate → CO2 + IDP(3-) + Phosphoenolpyruvate | cytosol | - | g.29244.CDS.184 | -
phosphoenolpyruvate carboxykinase | ATP + Oxaloacetate ⇌ ADP + CO2 + Phosphoenolpyruvate | cytosol | - | 1089547.3.peg.2406 or 1089547.3.peg.508 | -
pyruvate carboxylase | ATP + Bicarbonate + pyruvate → ADP + H+ + Oxaloacetate + phosphate | cytosol | 6.4.1.1 | g.29244.CDS.419 | -
succinate dehyrdogenase | FADH2 + Ubiquinone-8 ⇌ FAD + Ubiquinol-8 | cytosol | - | g.29244.CDS.3654 and (g.29244.CDS.3659 or g.29244.CDS.1582) | -
fumarate reductase | Fumarate + Menaquinol 8 → Menaquinone 8 + Succinate | cytosol | - | 1089547.3.peg.3409 and 1089547.3.peg.3410 and 1089547.3.peg.3411 | -
Malate dehydrogenase (menaquinone 8 as acceptor) | (S)-malate(2-) + Menaquinone 8 → Menaquinol 8 + Oxaloacetate | cytosol | - | 1089547.3.peg.4576 | -
succinate dehydrogenase (irreversible) (menaquinone8) | Menaquinone 8 + Succinate → Fumarate + Menaquinol 8 | cytosol | - | 1089547.3.peg.1734 and 1089547.3.peg.3409 and 1089547.3.peg.3410 and 1089547.3.peg.3411 | -
fumarate reductase | 2-Demethylmenaquinol 8 + Fumarate → 2-Demethylmenaquinone 8 + Succinate | cytosol | 1.3.99.1 | 1089547.3.peg.3409 and 1089547.3.peg.3410 and 1089547.3.peg.3411 | -
succinate dehydrogenase | FAD + Succinate ⇌ FADH2 + Fumarate | cytosol | 1.3.5.1 | (g.29244.CDS.3659 or g.29244.CDS.1582) and g.29244.CDS.3654 and unknown gene | -
fumarate reductase | Fumarate + Ubiquinol-8 → Ubiquinone-8 + Succinate | cytosol | - | - | -
succinate dehydrogenase (irreversible) | Ubiquinone-8 + Succinate → Fumarate + Ubiquinol-8 | cytosol | - | 1089547.3.peg.1734 and 1089547.3.peg.3409 and 1089547.3.peg.3410 and 1089547.3.peg.3411 | -
Fumarase | Fumarate + H2O ⇌ (S)-malate(2-) | cytosol | 4.2.1.2 | 1089547.3.peg.259 | -
(S)-Malate:FAD oxidoreductase, irreversible | FAD + (S)-malate(2-) → FADH2 + Oxaloacetate | cytosol | - | g.29244.CDS.4896 | -
Malate dehydrogenase (ubiquinone 8 as acceptor) | (S)-malate(2-) + Ubiquinone-8 → Oxaloacetate + Ubiquinol-8 | cytosol | - | 1089547.3.peg.4576 | -
succinyl-CoA synthetase (ADP-forming) | ATP + CoA + Succinate ⇌ ADP + phosphate + Succinyl-CoA | cytosol | 6.2.1.5 | 1089547.3.peg.3672 or 1089547.3.peg.605 | -
succinyl-CoA:enzyme N6-(dihydrolipoyl)lysine S-succinyltransferase, irreversible | dihydrolipoamide + Succinyl-CoA → S-Succinyldihydrolipoamide + CoA | cytosol | - | g.29244.CDS.2451 | -